Sulfur metabolism in Sharpea azabuensis
Subsystem of 322505.0 (lanl/friendlyNets), a genome-scale metabolic model of Sharpea azabuensis. It holds 3 reactions and 1 gene.
The model file names no subsystems; reactions are grouped by the subsystem or pathway that their identifiers have in BiGG, VMH, KEGG or MetaCyc, so a group may be only a fragment of its pathway.

reaction | equation | compartment | EC | gene rule | PMID
rxn05239_c0: adenosine 3',5'-bisphosphate,sulfite:oxidized-thioredoxin oxidoreductase (3'-phosphoadenosine-5'-phosphosulfate -forming) | 3-phosphoadenylylsulfate + trdrd => Adenosine 3-5-bisphosphate + H+ + Sulfite + trdox | cytosol | 1.8.4.8 | SFE46894.1 | -
rxn00383_c0: Sulfite:oxygen oxidoreductase | H2O + O2 + Sulfite => H2O2 + Sulfate + H+ | cytosol | 1.8.3.1 | - | -
rxn00623_c0: hydrogen-sulfide:NADP+ oxidoreductase | 3 H2O + 3 NADP + H2S => 3 NADPH + 3 H+ + Sulfite | cytosol | 1.8.1.2, 1.8.2.2 | - | -